A KEGG organism pathway
Organism: Escherichia coli NA114 (UPEC) (Prokaryotes > Bacteria > Enterobacteria > Escherichia)
Projected from a reference pathway through KEGG orthologs, so not all of it need apply to this organism.

Reactions:
  L-Leucine <=> 4-Methyl-2-oxopentanoate. L-Leucine + 2-Oxoglutarate <=> 4-Methyl-2-oxopentanoate + L-Glutamate (R01090, EC 2.6.1.42). Catalysed by branched-chain amino acid aminotransferase: ilvE (ECNA114_3910).
  Enzyme N6-(dihydrolipoyl)lysine => Enzyme N6-(lipoyl)lysine. Enzyme N6-(dihydrolipoyl)lysine + NAD+ <=> Enzyme N6-(lipoyl)lysine + NADH + H+ (R07618, EC 1.8.1.4). Catalysed by dihydrolipoyl dehydrogenase: lpdA (ECNA114_0108), ECNA114_4219.
  (R)-Methylmalonyl-CoA <=> Succinyl-CoA (R00833, EC 5.4.99.2). Catalysed by methylmalonyl-CoA mutase: ECNA114_2960.
  2-Methylbut-2-enoyl-CoA => (2S,3S)-3-Hydroxy-2-methylbutanoyl-CoA. (2S,3S)-3-Hydroxy-2-methylbutanoyl-CoA <=> 2-Methylbut-2-enoyl-CoA + H2O (R04204, EC 4.2.1.17). Catalysed by 3-hydroxyacyl-CoA dehydrogenase / enoyl-CoA hydratase / 3-hydroxybutyryl-CoA epimerase: ECNA114_2432; 3-hydroxyacyl-CoA dehydrogenase / enoyl-CoA hydratase / 3-hydroxybutyryl-CoA epimerase / enoyl-CoA isomerase: fadB (ECNA114_4155).
  (2S,3S)-3-Hydroxy-2-methylbutanoyl-CoA <=> 2-Methylacetoacetyl-CoA. (2S,3S)-3-Hydroxy-2-methylbutanoyl-CoA + NAD+ <=> 2-Methylacetoacetyl-CoA + NADH + H+ (R04203, EC 1.1.1.35). Catalysed by 3-hydroxyacyl-CoA dehydrogenase / enoyl-CoA hydratase / 3-hydroxybutyryl-CoA epimerase: ECNA114_2432; 3-hydroxyacyl-CoA dehydrogenase / enoyl-CoA hydratase / 3-hydroxybutyryl-CoA epimerase / enoyl-CoA isomerase: fadB.
  2-Methylacetoacetyl-CoA => Propanoyl-CoA + Acetyl-CoA. Propanoyl-CoA + Acetyl-CoA <=> CoA + 2-Methylacetoacetyl-CoA (R00927, EC 2.3.1.16). Catalysed by acetyl-CoA acyltransferase: ECNA114_2433, fadA (ECNA114_4154).
  Acetyl-CoA <=> Acetoacetyl-CoA. 2 Acetyl-CoA <=> CoA + Acetoacetyl-CoA (R00238, EC 2.3.1.16, 2.3.1.9). Catalysed by acetyl-CoA C-acetyltransferase: atoB (ECNA114_2317), yqeF (ECNA114_2904); acetyl-CoA acyltransferase: ECNA114_2433, fadA.
  2-Methylprop-2-enoyl-CoA => (S)-3-Hydroxyisobutyryl-CoA. 2-Methylprop-2-enoyl-CoA + H2O <=> (S)-3-Hydroxyisobutyryl-CoA (R04224, EC 4.2.1.17). Catalysed by 3-hydroxyacyl-CoA dehydrogenase / enoyl-CoA hydratase / 3-hydroxybutyryl-CoA epimerase: ECNA114_2432; 3-hydroxyacyl-CoA dehydrogenase / enoyl-CoA hydratase / 3-hydroxybutyryl-CoA epimerase / enoyl-CoA isomerase: fadB.
  3-Methylcrotonyl-CoA <=> 3-Hydroxyisovaleryl-CoA. 3-Hydroxyisovaleryl-CoA <=> 3-Methylcrotonyl-CoA + H2O (R04137, EC 4.2.1.17). Catalysed by 3-hydroxyacyl-CoA dehydrogenase / enoyl-CoA hydratase / 3-hydroxybutyryl-CoA epimerase: ECNA114_2432; 3-hydroxyacyl-CoA dehydrogenase / enoyl-CoA hydratase / 3-hydroxybutyryl-CoA epimerase / enoyl-CoA isomerase: fadB.
  L-Valine <=> 3-Methyl-2-oxobutanoic acid. L-Valine + 2-Oxoglutarate <=> 3-Methyl-2-oxobutanoic acid + L-Glutamate (R01214, EC 2.6.1.42). Catalysed by branched-chain amino acid aminotransferase: ilvE.
  L-Isoleucine <=> (S)-3-Methyl-2-oxopentanoic acid. L-Isoleucine + 2-Oxoglutarate <=> (S)-3-Methyl-2-oxopentanoic acid + L-Glutamate (R02199, EC 2.6.1.42). Catalysed by branched-chain amino acid aminotransferase: ilvE.
  L-3-Aminoisobutanoate <=> (S)-Methylmalonate semialdehyde. L-3-Aminoisobutanoate + 2-Oxoglutarate <=> (S)-Methylmalonate semialdehyde + L-Glutamate (R04188, EC 2.6.1.22). Catalysed by 4-aminobutyrate aminotransferase / (S)-3-amino-2-methylpropionate transaminase / 5-aminovalerate transaminase: gabT (ECNA114_2693).

The pathway described above: Valine, leucine and isoleucine degradation - Escherichia coli NA114 (UPEC)
KEGG pathway ena00280
Class: Metabolism > Amino acid metabolism
